Cardiolipin Biosynthesis CL(15:0/18:2(9Z,11Z)/21:0/25:0) (SMP0662468)

Organism: Rattus norvegicus
Category: Metabolite Pathway / Metabolic
Propagated by homology from SMP0221952

Description:
Cardiolipin (CL) is an important component of the inner mitochondrial membrane where it constitutes about 20% of the total lipid composition. It is essential for the optimal function of numerous enzymes that are involved in mitochondrial energy metabolism (Wikipedia). Cardiolipin biosynthesis occurs mainly in the mitochondria, but there also exists an alternative synthesis route for CDP-diacylglycerol that takes place in the endoplasmic reticulum. This second route may supplement this pathway. All membrane-localized enzymes are coloured dark green in the image. First, dihydroxyacetone phosphate (or glycerone phosphate) from glycolysis is used by the cytosolic enzyme glycerol-3-phosphate dehydrogenase [NAD(+)] to synthesize sn-glycerol 3-phosphate. Second, the mitochondrial outer membrane enzyme glycerol-3-phosphate acyltransferase esterifies an acyl-group to the sn-1 position of sn-glycerol 3-phosphate to form 1-acyl-sn-glycerol 3-phosphate (lysophosphatidic acid or LPA). Third, the enzyme 1-acyl-sn-glycerol-3-phosphate acyltransferase converts LPA into phosphatidic acid (PA or 1,2-diacyl-sn-glycerol 3-phosphate) by esterifying an acyl-group to the sn-2 position of the glycerol backbone. PA is then transferred to the inner mitochondrial membrane to continue cardiolipin synthesis. Fourth, magnesium-dependent phosphatidate cytidylyltransferase catalyzes the conversion of PA into CDP-diacylglycerol. Fifth, CDP-diacylglycerol--glycerol-3-phosphate 3-phosphatidyltransferase synthesizes phosphatidylglycerophosphate (PGP). Sixth, phosphatidylglycerophosphatase and protein-tyrosine phosphatase dephosphorylates PGP to form phosphatidylglycerol (PG). Last, cardiolipin synthase catalyzes the synthesis of cardiolipin by transferring a phosphatidyl group from a second CDP-diacylglycerol to PG. It requires a divalent metal cation cofactor.

References:
PMID 15057822, PMID 22673903, PMID 15489334, PMID 15632090